One subsystem of Lactobacillus brevis strain JK09-- (Tjmoutinho/Lactobacillus), a genome-scale metabolic model of Levilactobacillus brevis: 13 reactions and 2 genes.
The model file names no subsystems; reactions are grouped by the subsystem or pathway that their identifiers have in BiGG, VMH, KEGG or MetaCyc, so a group may be only a fragment of its pathway.

1. (S)-3-Hydroxyhexadecanoyl-CoA:NAD+ oxidoreductase, EC 1.1.1.211, 1.1.1.35
   NAD + (S)-3-Hydroxyhexadecanoyl-CoA <=> NADH + H+ + 3-Oxopalmitoyl-CoA  (cytosol)
   Genes: 1580_._132_._peg_._2119 or 1580_._132_._peg_._2119

2. myristoyl-CoA:acetylCoA C-myristoyltransferase, EC 2.3.1.155, 2.3.1.16
   Acetyl-CoA + Myristoyl-CoA <=> CoA + 3-Oxopalmitoyl-CoA  (cytosol)
   Genes: 1580_._132_._peg_._1945

3. Hexanoyl-CoA:acetyl-CoA C-acyltransferase, EC 2.3.1.16
   Acetyl-CoA + Hexanoyl-CoA <=> CoA + 3-Oxooctanoyl-CoA  (cytosol)
   Genes: 1580_._132_._peg_._1945

4. (S)-Hydroxyoctanoyl-CoA:NAD+ oxidoreductase, EC 1.1.1.211, 1.1.1.35
   NAD + (S)-Hydroxyoctanoyl-CoA <=> NADH + H+ + 3-Oxooctanoyl-CoA  (cytosol)
   Genes: 1580_._132_._peg_._2119 or 1580_._132_._peg_._2119

5. (S)-3-Hydroxytetradecanoyl-CoA:NAD+ oxidoreductase, EC 1.1.1.211, 1.1.1.35
   NAD + (S)-3-Hydroxytetradecanoyl-CoA <=> NADH + H+ + 3-Oxotetradecanoyl-CoA  (cytosol)
   Genes: 1580_._132_._peg_._2119 or 1580_._132_._peg_._2119

6. Lauroyl-CoA:acetyl-CoA C-acyltransferase, EC 2.3.1.16
   Acetyl-CoA + Lauroyl-CoA <=> CoA + 3-Oxotetradecanoyl-CoA  (cytosol)
   Genes: 1580_._132_._peg_._1945

7. (S)-Hydroxydecanoyl-CoA:NAD+ oxidoreductase, EC 1.1.1.211, 1.1.1.35
   NAD + (S)-Hydroxydecanoyl-CoA <=> NADH + H+ + 3-Oxodecanoyl-CoA  (cytosol)
   Genes: 1580_._132_._peg_._2119 or 1580_._132_._peg_._2119

8. Octanoyl-CoA:acetyl-CoA C-acyltransferase, EC 2.3.1.16
   Acetyl-CoA + Octanoyl-CoA <=> CoA + 3-Oxodecanoyl-CoA  (cytosol)
   Genes: 1580_._132_._peg_._1945

9. Decanoyl-CoA:acetyl-CoA C-acyltransferase, EC 2.3.1.16
   Acetyl-CoA + Decanoyl-CoA <=> CoA + 3-Oxododecanoyl-CoA  (cytosol)
   Genes: 1580_._132_._peg_._1945

10. (S)-3-Hydroxydodecanoyl-CoA:NAD+ oxidoreductase, EC 1.1.1.211, 1.1.1.35
   NAD + (S)-3-Hydroxydodecanoyl-CoA <=> NADH + H+ + 3-Oxododecanoyl-CoA  (cytosol)
   Genes: 1580_._132_._peg_._2119 or 1580_._132_._peg_._2119

11. (3S)-3-Hydroxyacyl-CoA:NAD+ oxidoreductase, EC 1.1.1.-, 1.1.1.211, 1.1.1.35
   NAD + (S)-3-Hydroxyacyl-CoA <=> NADH + H+ + 3-Oxoacyl-CoA  (cytosol)
   Genes: 1580_._132_._peg_._2119

12. (S)-Hydroxyhexanoyl-CoA:NAD+ oxidoreductase, EC 1.1.1.211, 1.1.1.35
   NAD + (S)-Hydroxyhexanoyl-CoA <=> NADH + H+ + 3-Oxohexanoyl-CoA  (cytosol)
   Genes: 1580_._132_._peg_._2119 or 1580_._132_._peg_._2119

13. butanoyl-CoA:acetyl-CoA C-butanoyltransferase, EC 2.3.1.16, 2.3.1.9
   Acetyl-CoA + Butyryl-CoA <=> CoA + 3-Oxohexanoyl-CoA  (cytosol)
   Genes: 1580_._132_._peg_._1945 or 1580_._132_._peg_._1945

Subsystem: Fatty acid elongation